One subsystem of AGORA2 Escherichia coli 10 0821, a genome-scale metabolic model of Escherichia coli 10 0821, version 2.01: 6 reactions and 2 genes.

- Cholate + NAD+ ⇌ 3alpha,12alpha-Dihydroxy-7-oxo-5beta-cholanate + H+ + NADH in the cytosol. 7-alpha-hydroxysteroid dehydrogenase, no gene assigned.
- Cholate [periplasm] + NAD+ [cytosol] ⇌ 3alpha,12alpha-Dihydroxy-7-oxo-5beta-cholanate [periplasm] + H+ [cytosol] + NADH [cytosol]. 7-alpha hydroxysteroid dehydrogenase, NAD+ dependent, cholate specific, periplasmatic, no gene assigned.
- chenodeoxycholate [periplasm] + NAD+ [cytosol] ⇌ 7-Dehydrochenodeoxycholate [periplasm] + H+ [cytosol] + NADH [cytosol]. 7-alpha hydroxysteroid dehydrogenase, NAD+ dependent, chenodeoxycholate specific, periplasmatic, no gene assigned.
- Glycodeoxycholic Acid + H2O → deoxycholic acid + Glycine + H+ in the periplasm. Glycodeoxycholate hydrolysis by bile salt hydrolase (EC 3.5.1.24), periplasmatic, no gene assigned.
- 3alpha,7alpha,12alpha,24-Tetrahydroxy-5beta-cholestanoyl-CoA + NAD+ ⇌ 3alpha,7alpha,12alpha-trihydroxy-24-oxo-5beta-cholestan-26-oyl-CoA(4-) + H+ + NADH in the cytosol. rxn03289, encoded by BD73_RS09705 or BD73_RS02875.
- H2O + Taurodeoxycholic acid → deoxycholic acid + Taurine in the periplasm. Taurodeoxycholate hydrolysis by bile salt hydrolase (EC 3.5.1.24), periplasmatic, no gene assigned.

Subsystem: Bile acid metabolism